Glycolysis / Gluconeogenesis in Prevotella pallens
Subsystem of 60133.73 (emmamglass/ProbioticsAndWomensHealth), a genome-scale metabolic model of Prevotella pallens. It holds 19 reactions and 24 genes.
The model file names no subsystems; reactions are grouped by the subsystem or pathway that their identifiers have in BiGG, VMH, KEGG or MetaCyc, so a group may be only a fragment of its pathway.
Identifiers like pje:CRM71_12930 are KEGG genes, often of other species, which seem to stand in for this genome's matching genes.

1. 2-Phospho-D-glycerate 2,3-phosphomutase, EC 5.4.2.1, 5.4.2.11, 5.4.2.12
   3-Phosphoglycerate ⇌ 2-Phospho-D-glycerate  (cytosol)
   Genes: pje:CRM71_12930 or pit:PIN17_A0343

2. 14-3-2-protein, EC 4.2.1.11
   2-Phospho-D-glycerate ⇌ H2O + Phosphoenolpyruvate  (cytosol)
   Genes: pit:PIN17_A1797

3. ATP:pyruvate 2-O-phosphotransferase, EC 2.7.1.40
   ADP + Phosphoenolpyruvate + H+ ⇌ ATP + Pyruvate  (cytosol)
   Genes: pit:PIN17_A1358

4. pyruvate synthase, EC 1.2.7.-, 1.2.7.1
   Pyruvate + 2 Oxidizedferredoxin + CoA ⇌ 2 Reducedferredoxin + CO2 + Acetyl-CoA + H+  (cytosol)
   Genes: peo:AS203_04280 or pje:CRM71_05365 or pit:PIN17_A1365 or pit:PIN17_A0728 or pit:PIN17_A0727

5. ATP:oxaloacetate carboxy-lyase (transphosphorylating), EC 4.1.1.49
   ATP + Oxaloacetate ⇌ ADP + CO2 + Phosphoenolpyruvate  (cytosol)
   Genes: pdn:HMPREF9137_0477

6. Phosphoglucomutase, EC 5.4.2.2, 5.4.2.5
   Glucose-1-phosphate ⇌ D-glucose-6-phosphate  (cytosol)
   Genes: pit:PIN17_0340 or salx:SALLE_v1c03860

7. Glucose-6-Phosphate Isomerase, EC 5.1.3.15, 5.3.1.9
   D-glucose-6-phosphate ⇌ beta-D-Glucose 6-phosphate  (cytosol)
   Genes: pit:PIN17_A1112

8. Glucose-6-Phosphate Isomerase, EC 5.3.1.9
   beta-D-Glucose 6-phosphate ⇌ D-fructose-6-phosphate  (cytosol)
   Genes: pit:PIN17_A1112

9. Glucokinase, EC 2.7.1.1, 2.7.1.2
   ATP + beta-D-Glucose ⇌ ADP + H+ + beta-D-Glucose 6-phosphate  (cytosol)
   Genes: pit:PIN17_A1688 or myl:C3E77_01360

10. Aldose 1-epimerase, EC 5.1.3.3
   D-Glucose ⇌ beta-D-Glucose  (cytosol)
   Genes: pfus:ADJ77_07875 or pit:PIN17_A1821

11. 3-PGK, EC 2.7.2.3
   ATP + 3-Phosphoglycerate ⇌ 1,3-Bisphospho-D-glycerate + ADP  (cytosol)
   Genes: pit:PIN17_A1072

12. 3-phosphoglyceraldehyde dehydrogenase, EC 1.2.1.12, 1.2.1.59
   NAD + Phosphate + Glyceraldehyde3-phosphate ⇌ NADH + H+ + 1,3-Bisphospho-D-glycerate  (cytosol)
   Genes: pit:PIN17_A1294

13. ATP:alpha-D-glucose 6-phosphotransferase, EC 2.7.1.1, 2.7.1.2
   ATP + ALPHA-D-GLUCOSE ⇌ ADP + H+ + 6-O-phosphonato-alpha-D-glucopyranose  (cytosol)
   Genes: pit:PIN17_A1688 or myl:C3E77_01360

14. RXN-6182, EC 5.3.1.9
   6-O-phosphonato-alpha-D-glucopyranose ⇌ 6-O-phosphonato-beta-D-fructofuranose  (cytosol)
   Genes: pit:PIN17_A1112

15. 6-phosphofructokinase, EC 2.7.1.11
   ATP + 6-O-phosphonato-beta-D-fructofuranose ⇌ 1,6-di-O-phosphonato-beta-D-fructofuranose + ADP + H+  (cytosol)
   Genes: pit:PIN17_A1726

16. D-fructose 1,6-diphosphatase, EC 3.1.3.11
   H2O + 1,6-di-O-phosphonato-beta-D-fructofuranose ⇌ Phosphate + 6-O-phosphonato-beta-D-fructofuranose  (cytosol)
   Genes: pit:PIN17_A1494

17. 1,6-Diphosphofructose aldolase, EC 4.1.2.13
   1,6-di-O-phosphonato-beta-D-fructofuranose ⇌ Glycerone-phosphate + Glyceraldehyde3-phosphate  (cytosol)
   Genes: pit:PIN17_A1057

18. Triosephosphate Isomerase, EC 5.3.1.1
   Glyceraldehyde3-phosphate ⇌ Glycerone-phosphate  (cytosol)
   Genes: peo:AS203_08950

19. Enzyme N6-(Dihydrolipoyl)Lysine:Nad+ Oxidoreductase; Dihydrolipoyl Dehydrogenase, EC 1.8.1.4
   Dihydrolipoamide-E + NAD ⇌ Enzyme N6-(lipoyl)lysine + NADH + H+  (cytosol)
   Genes: pit:PIN17_A1430